Phycisphaera-mikurensis (paromita98/RECONSTRUCTION-OF-GENOME-SCALE-METABOLIC-MODEL): Entner-Doudoroff pathway III (semi-phosphorylative)
Organism: Phycisphaera mikurensis
22 reactions and 6 genes.

- 2-Phospho-D-glycerate <-> H2O + Phosphoenolpyruvate in the cytosol. 2-phospho-D-glycerate hydro-lyase (phosphoenolpyruvate-forming) (EC 4.2.1.11), encoded by NC_017080_1_2727049_2725772.
- H+ + ADP + Phosphoenolpyruvate -> Pyruvate + ATP in the cytosol. ATP:pyruvate 2-O-phosphotransferase (EC 2.7.1.40), encoded by NC_017080_1_3046863_3045391.
- 2-Dehydro-3-deoxy-D-galactonate 6-phosphate <-> Pyruvate + Glyceraldehyde3-phosphate in the cytosol. 2-dehydro-3-deoxy-D-galactonate-6-phosphate D-glyceraldehyde-3-phosphate-lyase (pyruvate-forming) (EC 4.1.2.55, 4.1.2.14), no gene assigned.
- 2-Keto-3-deoxy-6-phosphogluconate <-> Pyruvate + Glyceraldehyde3-phosphate in the cytosol. 2-dehydro-3-deoxy-D-gluconate-6-phosphate D-glyceraldehyde-3-phosphate-lyase (EC 4.1.2.55, 4.1.2.14), no gene assigned.
- (2R)-2-hydroxy-4-oxopentanedioate <-> Pyruvate + Glyoxalate in the cytosol. D-4-Hydroxy-2-oxoglutarate glyoxylate-lyase (EC 4.1.1.112, 4.1.1.3, 7.2.4.2), encoded by NC_017080_1_1843150_1844703.
- H+ + Phosphoenolpyruvate + GDP -> Pyruvate + GTP in the cytosol. GTP:pyruvate 2-O-phosphotransferase (EC 2.7.1.40), encoded by NC_017080_1_3046863_3045391.
- H+ + Phosphoenolpyruvate + CDP -> Pyruvate + CTP in the cytosol. CTP:pyruvate 2-O-phosphotransferase (EC 2.7.1.40), encoded by NC_017080_1_3046863_3045391.
- H+ + UDP + Phosphoenolpyruvate -> Pyruvate + UTP in the cytosol. UTP:pyruvate 2-O-phosphotransferase (EC 2.7.1.40), encoded by NC_017080_1_3046863_3045391.
- H+ + Phosphoenolpyruvate + IDP -> Pyruvate + ITP in the cytosol. ITP:pyruvate 2-O-phosphotransferase (EC 2.7.1.40), encoded by NC_017080_1_3046863_3045391.
- H+ + Phosphoenolpyruvate + dADP -> Pyruvate + dATP in the cytosol. dATP:pyruvate 2-O-phosphotransferase (EC 2.7.1.40), encoded by NC_017080_1_3046863_3045391.
- H+ + Phosphoenolpyruvate + dGDP -> Pyruvate + dGTP in the cytosol. dGTP:pyruvate 2-O-phosphotransferase (EC 2.7.1.40), encoded by NC_017080_1_3046863_3045391.
- H+ + Phosphoenolpyruvate + NDP -> Pyruvate + NTP in the cytosol. NTP:pyruvate O2-phosphotransferase (EC 2.7.1.40), encoded by NC_017080_1_3046863_3045391.
- 2-Phospho-D-glycerate <-> 3-Phosphoglycerate in the cytosol. 2-Phospho-D-glycerate 2,3-phosphomutase (EC 5.4.2.12), encoded by NC_017080_1_1765410_1767032.
- H2O + Gluconolactone -> H+ + GLCN in the cytosol. D-Glucono-1,5-lactone lactonohydrolase (EC 3.1.1.17), no gene assigned.
- GLCN -> H2O + 2-keto-3-deoxygluconate in the cytosol. D-gluconate hydro-lyase (2-dehydro-3-deoxy-D-gluconate-forming) (EC 4.2.1.140, 4.2.1.39), encoded by NC_017080_1_2591781_2593451.
- ATP + 2-keto-3-deoxygluconate -> H+ + ADP + 2-Keto-3-deoxy-6-phosphogluconate in the cytosol. ATP:2-dehydro-3-deoxy-D-gluconate 6-phosphotransferase (EC 2.7.1.178, 2.7.1.45), encoded by NC_017080_1_3319311_3320360.
- ATP + 2-keto-3-deoxygluconate -> H+ + ADP + 2-Dehydro-3-deoxy-D-galactonate 6-phosphate in the cytosol. ATP:2-dehydro-3-deoxy-D-gluconate 6-phosphotransferase (EC 2.7.1.178, 2.7.1.45), encoded by NC_017080_1_3319311_3320360.
- H2O + L-Arabinono-1,5-lactone -> H+ + L-Arabinonate in the cytosol. L-Arabinono-1,5-lactone lactonohydrolase (EC 3.1.1.17), no gene assigned.
- H2O + L-Gulonolactone <-> H+ + Gulonate in the cytosol. L-Gulono-1,4-lactone lactonohydrolase (EC 3.1.1.17), no gene assigned.
- H2O + 2-Oxepanone -> H+ + 6-Hydroxyhexanoate in the cytosol. epsilon-Caprolactone lactonohydrolase (EC 3.1.1.17), no gene assigned.
- 3-Phospho-D-erythronate <-> H2O + Phosphoenol-4-deoxy-3-tetrulosonate in the cytosol. 3-Phospho-D-erythronate hydro-lyase (EC 4.2.1.11), encoded by NC_017080_1_2727049_2725772.
- H2O + Dehydroascorbate -> 2,3-Dioxo-L-gulonate in the cytosol. L-Dehydroascorbate lactonohydrolase (EC 3.1.1.17), no gene assigned.

Genes: NC_017080_1_3046863_3045391, NC_017080_1_2727049_2725772, NC_017080_1_1765410_1767032, NC_017080_1_2591781_2593451, NC_017080_1_3319311_3320360, NC_017080_1_1843150_1844703